halo_metacyc_kegg (Halo-GEM): Amino sugar and nucleotide sugar metabolism
Organism: an organism that the file does not name
14 reactions and 14 genes.

- alpha-D-glucopyranose + ATP <=> ADP + alpha-D-glucose 6-phosphate in the system. ATP:alpha-D-glucose 6-phosphotransferase (EC 2.7.1.1, 2.7.1.2), encoded by TD01GL001443.
- alpha-D-glucose 6-phosphate <=> beta-D-Fructose 6-phosphate in the system. alpha-D-Glucose 6-phosphate ketol-isomerase (EC 5.3.1.9), encoded by TD01GL001404 or TD01GL002404.
- D-Mannose 6-phosphate <=> beta-D-Fructose 6-phosphate in the system. D-mannose-6-phosphate aldose-ketose-isomerase (EC 5.3.1.8), encoded by TD01GL000981.
- D-Glucose + Protein N(pi)-phospho-L-histidine => alpha-D-glucose 6-phosphate + Protein histidine in the system. protein-N(pi)-phosphohistidine:D-glucose 6-phosphotransferase (EC 2.7.1.199), encoded by TD01GL001072.
- CDP-4-dehydro-6-deoxy-alpha-D-glucose + NADH + H+ => CDP-4-dehydro-3,6-dideoxy-alpha-D-glucose + NAD+ + H2O in the system. CDP-4-dehydro-3,6-dideoxy-D-glucose:NAD+ 3-oxydoreductase (EC 1.17.1.1), encoded by TD01GL000544 or TD01GL001589.
- ATP + beta-D-fructofuranose => ADP + beta-D-Fructose 6-phosphate in the system. ATP:D-fructose 6-phosphotransferase (EC 2.7.1.1, 2.7.1.4), encoded by TD01GL001441.
- N-Acetyl-D-glucosamine + Protein N(pi)-phospho-L-histidine => N-Acetyl-D-glucosamine 6-phosphate + Protein histidine in the system. protein-N(pi)-phosphohistidine:N-acetyl-D-glucosamine 6-phosphotransferase (EC 2.7.1.193), encoded by TD01GL001072.
- UDP-N-acetyl-D-galactosamine + 2 NAD+ + H2O => UDP-N-acetyl-D-galactosaminuronic acid + 2 NADH + 2 H+ in the system. rxn04703 (EC 1.1.1.-), encoded by TD01GL002513.
- ATP + N-Acetyl-D-glucosamine => ADP + N-Acetyl-alpha-D-glucosamine 1-phosphate in the system. ATP:N-acetyl-D-glucosamine 1-phosphotransferase (EC 2.7.1.162, 2.7.1.-), encoded by TD01GL002917.
- GDP-4-dehydro-alpha-D-rhamnose + L-glutamate => 2-oxoglutarate + GDP-4-amino-4,6-dideoxy-alpha-D-mannose in the system. GDP-4-amino-4,6-dideoxy-alpha-D-mannose:2-oxoglutarate aminotransferase (EC 2.6.1.102), encoded by TD01GL003259.
- N-acetyl-D-muramate 6-phosphate + H2O => N-Acetylmuramate + phosphoric acid in the system. N-acetyl-D-muramate 6-phosphate phosphohydrolase (EC 3.1.3.105), encoded by TD01GL001870.
- ATP + N-Acetylmuramate <=> ADP + N-Acetylmuramic acid alpha-1-phosphate in the system. ATP:N-acetyl-D-muramate 1-phosphotransferase (EC 2.7.1.221), encoded by TD01GL002917.
- N-Acetylmuramic acid alpha-1-phosphate + UTP <=> diphosphate + UDP-N-acetyl-alpha-D-muramate in the system. UTP:N-acetyl-alpha-D-muramate-1-phosphate uridylyltransferase (EC 2.7.7.99), encoded by TD01GL002918.
- NAD+ + UDP-N-acetyl-alpha-D-muramate <=> NADH + H+ + UDP-N-acetyl-alpha-D-glucosamine-enolpyruvate in the system. UDP-N-acetylmuramate:NADP+ oxidoreductase (EC 1.3.1.98), encoded by TD01GL002278.